A KEGG organism pathway
Organism: Parvimonas micra (Prokaryotes > Bacteria > other Bacillota > Parvimonas) (part 1 of 3)
The steps and any description are KEGG's general ones. This genome's genes are matched to them by orthology.

## Reaction sequence 1
Step 1: Acetyl-[acyl-carrier protein] + Malonyl-[acyl-carrier protein] <=> Acetoacetyl-[acp]. Acetyl-[acyl-carrier protein] + Malonyl-[acyl-carrier protein] <=> Acetoacetyl-[acp] + CO2 + Acyl-carrier protein (R04355, EC 2.3.1.179). Catalysed by 3-oxoacyl-[acyl-carrier-protein] synthase II: NW74_06720.
Step 2: Acetoacetyl-[acp] <=> (3R)-3-Hydroxybutanoyl-[acyl-carrier protein]. (3R)-3-Hydroxybutanoyl-[acyl-carrier protein] + NADP+ <=> Acetoacetyl-[acp] + NADPH + H+ (R04533, EC 1.1.1.100). Catalysed by 3-oxoacyl-[acyl-carrier protein] reductase: NW74_06725, NW74_07035.
Step 3: (3R)-3-Hydroxybutanoyl-[acyl-carrier protein] <=> But-2-enoyl-[acyl-carrier protein]. (3R)-3-Hydroxybutanoyl-[acyl-carrier protein] <=> But-2-enoyl-[acyl-carrier protein] + H2O (R04428, EC 4.2.1.59). Catalysed by 3-hydroxyacyl-[acyl-carrier-protein] dehydratase: NW74_06715.
Step 4: But-2-enoyl-[acyl-carrier protein] <=> Butyryl-[acp]. Butyryl-[acp] + NAD+ <=> But-2-enoyl-[acyl-carrier protein] + NADH + H+ (R04429, EC 1.3.1.9). Catalysed by enoyl-[acyl-carrier protein] reductase II: NW74_06740.
Step 5: Butyryl-[acp] + Malonyl-[acyl-carrier protein] <=> 3-Oxohexanoyl-[acp]. Butyryl-[acp] + Malonyl-[acyl-carrier protein] <=> 3-Oxohexanoyl-[acp] + CO2 + Acyl-carrier protein (R04952, EC 2.3.1.179). Catalysed by 3-oxoacyl-[acyl-carrier-protein] synthase II: NW74_06720.
Step 6: 3-Oxohexanoyl-[acp] <=> (3R)-3-Hydroxyhexanoyl-[acyl-carrier protein]. (3R)-3-Hydroxyhexanoyl-[acyl-carrier protein] + NADP+ <=> 3-Oxohexanoyl-[acp] + NADPH + H+ (R04953, EC 1.1.1.100). Catalysed by 3-oxoacyl-[acyl-carrier protein] reductase: NW74_06725, NW74_07035.
Step 7: (3R)-3-Hydroxyhexanoyl-[acyl-carrier protein] <=> trans-Hex-2-enoyl-[acp]. (3R)-3-Hydroxyhexanoyl-[acyl-carrier protein] <=> trans-Hex-2-enoyl-[acp] + H2O (R04954, EC 4.2.1.59). Catalysed by 3-hydroxyacyl-[acyl-carrier-protein] dehydratase: NW74_06715.
Step 8: trans-Hex-2-enoyl-[acp] <=> Hexanoyl-[acp]. Hexanoyl-[acp] + NAD+ <=> trans-Hex-2-enoyl-[acp] + NADH + H+ (R04955, EC 1.3.1.9). Catalysed by enoyl-[acyl-carrier protein] reductase II: NW74_06740.
Step 9: Hexanoyl-[acp] + Malonyl-[acyl-carrier protein] <=> 3-Oxooctanoyl-[acp]. Hexanoyl-[acp] + Malonyl-[acyl-carrier protein] <=> 3-Oxooctanoyl-[acp] + CO2 + Acyl-carrier protein (R04957, EC 2.3.1.179). Catalysed by 3-oxoacyl-[acyl-carrier-protein] synthase II: NW74_06720.
Step 10: 3-Oxooctanoyl-[acp] <=> (3R)-3-Hydroxyoctanoyl-[acyl-carrier protein]. (3R)-3-Hydroxyoctanoyl-[acyl-carrier protein] + NADP+ <=> 3-Oxooctanoyl-[acp] + NADPH + H+ (R04536, EC 1.1.1.100). Catalysed by 3-oxoacyl-[acyl-carrier protein] reductase: NW74_06725, NW74_07035.
Step 11: (3R)-3-Hydroxyoctanoyl-[acyl-carrier protein] <=> trans-Oct-2-enoyl-[acp]. (3R)-3-Hydroxyoctanoyl-[acyl-carrier protein] <=> trans-Oct-2-enoyl-[acp] + H2O (R04537, EC 4.2.1.59). Catalysed by 3-hydroxyacyl-[acyl-carrier-protein] dehydratase: NW74_06715.
Step 12: trans-Oct-2-enoyl-[acp] <=> Octanoyl-[acp]. Octanoyl-[acp] + NAD+ <=> trans-Oct-2-enoyl-[acp] + NADH + H+ (R04958, EC 1.3.1.9). Catalysed by enoyl-[acyl-carrier protein] reductase II: NW74_06740.
Step 13: Octanoyl-[acp] + Malonyl-[acyl-carrier protein] <=> 3-Oxodecanoyl-[acp]. Octanoyl-[acp] + Malonyl-[acyl-carrier protein] <=> 3-Oxodecanoyl-[acp] + CO2 + Acyl-carrier protein (R04960, EC 2.3.1.179). Catalysed by 3-oxoacyl-[acyl-carrier-protein] synthase II: NW74_06720.
Step 14: 3-Oxodecanoyl-[acp] <=> (3R)-3-Hydroxydecanoyl-[acyl-carrier protein]. (3R)-3-Hydroxydecanoyl-[acyl-carrier protein] + NADP+ <=> 3-Oxodecanoyl-[acp] + NADPH (R04534, EC 1.1.1.100). Catalysed by 3-oxoacyl-[acyl-carrier protein] reductase: NW74_06725, NW74_07035.
Step 15: (3R)-3-Hydroxydecanoyl-[acyl-carrier protein] <=> trans-Dec-2-enoyl-[acp]. (3R)-3-Hydroxydecanoyl-[acyl-carrier protein] <=> trans-Dec-2-enoyl-[acp] + H2O (R04535, EC 4.2.1.59). Catalysed by 3-hydroxyacyl-[acyl-carrier-protein] dehydratase: NW74_06715.
Step 16: trans-Dec-2-enoyl-[acp] <=> Decanoyl-[acp]. Decanoyl-[acp] + NAD+ <=> trans-Dec-2-enoyl-[acp] + NADH + H+ (R04961, EC 1.3.1.9). Catalysed by enoyl-[acyl-carrier protein] reductase II: NW74_06740.
Step 17: Decanoyl-[acp] + Malonyl-[acyl-carrier protein] <=> 3-Oxododecanoyl-[acp]. Decanoyl-[acp] + Malonyl-[acyl-carrier protein] <=> 3-Oxododecanoyl-[acp] + CO2 + Acyl-carrier protein (R04963, EC 2.3.1.179). Catalysed by 3-oxoacyl-[acyl-carrier-protein] synthase II: NW74_06720.
Step 18: 3-Oxododecanoyl-[acp] <=> (3R)-3-Hydroxydodecanoyl-[acyl-carrier protein]. (3R)-3-Hydroxydodecanoyl-[acyl-carrier protein] + NADP+ <=> 3-Oxododecanoyl-[acp] + NADPH + H+ (R04964, EC 1.1.1.100). Catalysed by 3-oxoacyl-[acyl-carrier protein] reductase: NW74_06725, NW74_07035.
Step 19: (3R)-3-Hydroxydodecanoyl-[acyl-carrier protein] <=> trans-Dodec-2-enoyl-[acp]. (3R)-3-Hydroxydodecanoyl-[acyl-carrier protein] <=> trans-Dodec-2-enoyl-[acp] + H2O (R04965, EC 4.2.1.59). Catalysed by 3-hydroxyacyl-[acyl-carrier-protein] dehydratase: NW74_06715.
Step 20: trans-Dodec-2-enoyl-[acp] <=> Dodecanoyl-[acyl-carrier protein]. Dodecanoyl-[acyl-carrier protein] + NAD+ <=> trans-Dodec-2-enoyl-[acp] + NADH + H+ (R04724, EC 1.3.1.9). Catalysed by enoyl-[acyl-carrier protein] reductase II: NW74_06740.
Step 21: Dodecanoyl-[acyl-carrier protein] + Malonyl-[acyl-carrier protein] <=> 3-Oxotetradecanoyl-[acp]. Dodecanoyl-[acyl-carrier protein] + Malonyl-[acyl-carrier protein] <=> 3-Oxotetradecanoyl-[acp] + CO2 + Acyl-carrier protein (R04726, EC 2.3.1.179). Catalysed by 3-oxoacyl-[acyl-carrier-protein] synthase II: NW74_06720.
Step 22: 3-Oxotetradecanoyl-[acp] <=> (3R)-3-Hydroxytetradecanoyl-[acyl-carrier protein]. (3R)-3-Hydroxytetradecanoyl-[acyl-carrier protein] + NADP+ <=> 3-Oxotetradecanoyl-[acp] + NADPH + H+ (R04566, EC 1.1.1.100). Catalysed by 3-oxoacyl-[acyl-carrier protein] reductase: NW74_06725, NW74_07035.
Step 23: (3R)-3-Hydroxytetradecanoyl-[acyl-carrier protein] <=> trans-Tetradec-2-enoyl-[acp]. (3R)-3-Hydroxytetradecanoyl-[acyl-carrier protein] <=> trans-Tetradec-2-enoyl-[acp] + H2O (R04568, EC 4.2.1.59). Catalysed by 3-hydroxyacyl-[acyl-carrier-protein] dehydratase: NW74_06715.
Step 24: trans-Tetradec-2-enoyl-[acp] <=> Tetradecanoyl-[acp]. Tetradecanoyl-[acp] + NAD+ <=> trans-Tetradec-2-enoyl-[acp] + NADH + H+ (R04966, EC 1.3.1.9). Catalysed by enoyl-[acyl-carrier protein] reductase II: NW74_06740.
Step 25: Tetradecanoyl-[acp] + Malonyl-[acyl-carrier protein] <=> 3-Oxohexadecanoyl-[acp]. Tetradecanoyl-[acp] + Malonyl-[acyl-carrier protein] <=> 3-Oxohexadecanoyl-[acp] + CO2 + Acyl-carrier protein (R04968, EC 2.3.1.179). Catalysed by 3-oxoacyl-[acyl-carrier-protein] synthase II: NW74_06720.
Step 26: 3-Oxohexadecanoyl-[acp] <=> (3R)-3-Hydroxypalmitoyl-[acyl-carrier protein]. (3R)-3-Hydroxypalmitoyl-[acyl-carrier protein] + NADP+ <=> 3-Oxohexadecanoyl-[acp] + NADPH + H+ (R04543, EC 1.1.1.100). Catalysed by 3-oxoacyl-[acyl-carrier protein] reductase: NW74_06725, NW74_07035.
Step 27: (3R)-3-Hydroxypalmitoyl-[acyl-carrier protein] <=> trans-Hexadec-2-enoyl-[acp]. (3R)-3-Hydroxypalmitoyl-[acyl-carrier protein] <=> trans-Hexadec-2-enoyl-[acp] + H2O (R04544, EC 4.2.1.59). Catalysed by 3-hydroxyacyl-[acyl-carrier-protein] dehydratase: NW74_06715.
Step 28: trans-Hexadec-2-enoyl-[acp] <=> Hexadecanoyl-[acp]. Hexadecanoyl-[acp] + NAD+ <=> trans-Hexadec-2-enoyl-[acp] + NADH + H+ (R04969, EC 1.3.1.9). Catalysed by enoyl-[acyl-carrier protein] reductase II: NW74_06740.

## Reaction sequence 2
Step 1: D-Fructose 6-phosphate <=> D-Glucosamine 6-phosphate. L-Glutamine + D-Fructose 6-phosphate <=> L-Glutamate + D-Glucosamine 6-phosphate (R00768, EC 2.6.1.16). Catalysed by glutamine---fructose-6-phosphate transaminase (isomerizing): NW74_06520.
Step 2: D-Glucosamine 6-phosphate <=> alpha-D-Glucosamine 1-phosphate. alpha-D-Glucosamine 1-phosphate <=> D-Glucosamine 6-phosphate (R02060, EC 5.4.2.10). Catalysed by phosphoglucosamine mutase: NW74_02035.
Step 3: alpha-D-Glucosamine 1-phosphate <=> N-Acetyl-alpha-D-glucosamine 1-phosphate. Acetyl-CoA + alpha-D-Glucosamine 1-phosphate <=> CoA + N-Acetyl-alpha-D-glucosamine 1-phosphate (R05332, EC 2.3.1.157). Catalysed by bifunctional UDP-N-acetylglucosamine pyrophosphorylase / glucosamine-1-phosphate N-acetyltransferase: glmU (NW74_04555).
Step 4: N-Acetyl-alpha-D-glucosamine 1-phosphate <=> UDP-N-acetyl-alpha-D-glucosamine. UTP + N-Acetyl-alpha-D-glucosamine 1-phosphate <=> Diphosphate + UDP-N-acetyl-alpha-D-glucosamine (R00416, EC 2.7.7.23). Catalysed by bifunctional UDP-N-acetylglucosamine pyrophosphorylase / glucosamine-1-phosphate N-acetyltransferase: glmU.
Step 5: UDP-N-acetyl-alpha-D-glucosamine <=> UDP-N-acetyl-3-(1-carboxyvinyl)-D-glucosamine. Phosphoenolpyruvate + UDP-N-acetyl-alpha-D-glucosamine <=> UDP-N-acetyl-3-(1-carboxyvinyl)-D-glucosamine + Orthophosphate (R00660, EC 2.5.1.7). Catalysed by UDP-N-acetylglucosamine 1-carboxyvinyltransferase: NW74_05145.
Step 6: UDP-N-acetyl-3-(1-carboxyvinyl)-D-glucosamine <=> UDP-N-acetylmuramate. UDP-N-acetylmuramate + NAD+ <=> UDP-N-acetyl-3-(1-carboxyvinyl)-D-glucosamine + NADH + H+ (R03191, EC 1.3.1.98). Catalysed by UDP-N-acetylmuramate dehydrogenase: NW74_02615. Alternatively: UDP-N-acetylmuramate + NADP+ <=> UDP-N-acetyl-3-(1-carboxyvinyl)-D-glucosamine + NADPH + H+ (R03192, EC 1.3.1.98). Catalysed by UDP-N-acetylmuramate dehydrogenase: NW74_02615.

## Reaction sequence 3
Step 1: Glycerone phosphate <=> D-Glyceraldehyde 3-phosphate. D-Glyceraldehyde 3-phosphate <=> Glycerone phosphate (R01015, EC 5.3.1.1). Catalysed by triosephosphate isomerase (TIM): tpiA (NW74_03505).
Step 2: D-Glyceraldehyde 3-phosphate <=> 3-Phospho-D-glyceroyl phosphate. D-Glyceraldehyde 3-phosphate + Orthophosphate + NAD+ <=> 3-Phospho-D-glyceroyl phosphate + NADH + H+ (R01061, EC 1.2.1.12). Catalysed by glyceraldehyde 3-phosphate dehydrogenase (phosphorylating): NW74_03495.
Step 3: 3-Phospho-D-glyceroyl phosphate <=> 3-Phospho-D-glycerate. ATP + 3-Phospho-D-glycerate <=> ADP + 3-Phospho-D-glyceroyl phosphate (R01512, EC 2.7.2.3). Catalysed by phosphoglycerate kinase: pgk (NW74_03500).
Step 4: 3-Phospho-D-glycerate <=> 2-Phospho-D-glycerate. 2-Phospho-D-glycerate <=> 3-Phospho-D-glycerate (R01518, EC 5.4.2.11). Catalysed by 2,3-bisphosphoglycerate-dependent phosphoglycerate mutase: gpmA (NW74_01390).
Step 5: 2-Phospho-D-glycerate <=> Phosphoenolpyruvate. 2-Phospho-D-glycerate <=> Phosphoenolpyruvate + H2O (R00658, EC 4.2.1.11). Catalysed by enolase 1/2/3: eno (NW74_03510).
Step 6: Phosphoenolpyruvate <=> Pyruvate. ATP + Pyruvate <=> ADP + Phosphoenolpyruvate (R00200, EC 2.7.1.40). Catalysed by pyruvate kinase: NW74_04255.

## Reaction sequence 4
Step 1: D-Fructose 6-phosphate + D-Glyceraldehyde 3-phosphate <=> D-Erythrose 4-phosphate + D-Xylulose 5-phosphate (R01067, EC 2.2.1.1). Catalysed by transketolase: NW74_05080.
Step 2: D-Erythrose 4-phosphate + D-Fructose 6-phosphate <=> Sedoheptulose 7-phosphate + D-Glyceraldehyde 3-phosphate. Sedoheptulose 7-phosphate + D-Glyceraldehyde 3-phosphate <=> D-Erythrose 4-phosphate + D-Fructose 6-phosphate (R08575, EC 2.2.1.2). Catalysed by transaldolase: NW74_07310.
Step 3: Sedoheptulose 7-phosphate + D-Glyceraldehyde 3-phosphate <=> D-Ribose 5-phosphate + D-Xylulose 5-phosphate (R01641, EC 2.2.1.1). Catalysed by transketolase: NW74_05080.
Step 4: D-Xylulose 5-phosphate <=> D-Ribulose 5-phosphate. D-Ribulose 5-phosphate <=> D-Xylulose 5-phosphate (R01529, EC 5.1.3.1). Catalysed by ribulose-phosphate 3-epimerase: NW74_05485.
Step 5: D-Ribulose 5-phosphate <=> D-Ribose 5-phosphate. D-Ribose 5-phosphate <=> D-Ribulose 5-phosphate (R01056, EC 5.3.1.6). Catalysed by ribose 5-phosphate isomerase B: NW74_00330.

## Reaction sequence 5
Step 1: Tetrahydrofolate <=> 5,10-Methylenetetrahydrofolate. 5,10-Methylenetetrahydrofolate + Glycine + H2O <=> Tetrahydrofolate + L-Serine (R00945, EC 2.1.2.1). Catalysed by glycine hydroxymethyltransferase: NW74_03360.
Step 2: 5,10-Methylenetetrahydrofolate <=> 5,10-Methenyltetrahydrofolate. 5,10-Methylenetetrahydrofolate + NADP+ <=> 5,10-Methenyltetrahydrofolate + NADPH (R01220, EC 1.5.1.5). Catalysed by methylenetetrahydrofolate dehydrogenase (NADP+) / methenyltetrahydrofolate cyclohydrolase: NW74_03185.
Step 3: 5,10-Methenyltetrahydrofolate <=> 10-Formyltetrahydrofolate. 5,10-Methenyltetrahydrofolate + H2O <=> 10-Formyltetrahydrofolate + H+ (R01655, EC 3.5.4.9). Catalysed by methylenetetrahydrofolate dehydrogenase (NADP+) / methenyltetrahydrofolate cyclohydrolase: NW74_03185; methenyltetrahydrofolate cyclohydrolase: NW74_03180.
Step 4: 10-Formyltetrahydrofolate <=> Tetrahydrofolate. Tetrahydrofolate + Formate + ATP <=> ADP + Orthophosphate + 10-Formyltetrahydrofolate (R00943, EC 6.3.4.3). Catalysed by formate--tetrahydrofolate ligase: NW74_03175.

## Reaction sequence 6
Step 1: Glycine + Lipoylprotein <=> [Protein]-S8-aminomethyldihydrolipoyllysine + CO2 (R03425, EC 1.4.4.2). Catalysed by glycine cleavage system P protein (glycine dehydrogenase) subunit 1: NW74_07110; glycine cleavage system P protein (glycine dehydrogenase) subunit 2: NW74_07115.
Step 2: [Protein]-S8-aminomethyldihydrolipoyllysine + Tetrahydrofolate <=> Dihydrolipoylprotein + 5,10-Methylenetetrahydrofolate + Ammonia (R04125, EC 2.1.2.10). Catalysed by glycine cleavage system T protein (aminomethyltransferase): NW74_07105.
Step 3: Dihydrolipoylprotein <=> Lipoylprotein. Dihydrolipoylprotein + NAD+ <=> Lipoylprotein + NADH + H+ (R03815, EC 1.8.1.4). Catalysed by dihydrolipoyl dehydrogenase: NW74_01935, NW74_05165.
Step 4: From the substrate of step 2: Glycine + Tetrahydrofolate <=> Ammonia + 5,10-Methylenetetrahydrofolate. Glycine + Tetrahydrofolate + NAD+ <=> 5,10-Methylenetetrahydrofolate + Ammonia + CO2 + NADH + H+ (R01221, EC 1.4.1.27). Catalysed by glycine cleavage system P protein (glycine dehydrogenase) subunit 1: NW74_07110; glycine cleavage system P protein (glycine dehydrogenase) subunit 2: NW74_07115; dihydrolipoyl dehydrogenase: NW74_01935, NW74_05165; glycine cleavage system T protein (aminomethyltransferase): NW74_07105; glycine cleavage system H protein: NW74_02200.

## Reaction sequence 7 (genes listed for only part of it)
Step 1: Acetyl-CoA <=> Malonyl-CoA. ATP + Acetyl-CoA + HCO3- <=> ADP + Orthophosphate + Malonyl-CoA (R00742, EC 6.4.1.2). Catalysed by acetyl-CoA carboxylase, biotin carboxylase subunit: NW74_06760; acetyl-CoA carboxylase carboxyl transferase subunit alpha: NW74_06750; acetyl-CoA carboxylase carboxyl transferase subunit beta: NW74_06755; acetyl-CoA carboxylase biotin carboxyl carrier protein: NW74_06765.
Step 2: Malonyl-CoA <=> Malonyl-[acyl-carrier protein]. Malonyl-CoA + Acyl-carrier protein <=> CoA + Malonyl-[acyl-carrier protein] (R01626, EC 2.3.1.39). Catalysed by [acyl-carrier-protein] S-malonyltransferase: NW74_06730.
Step 3: From the substrate of step 1: Acetyl-CoA <=> Acetyl-[acyl-carrier protein]. Reaction R01624. No gene is listed for this step.
Step 4: Acetyl-[acyl-carrier protein] + Malonyl-[acyl-carrier protein] <=> Acetoacetyl-[acp]. Reaction R04355 (NW74_06720), as in step 1 of reaction sequence 1.
* Alternative to steps 3-4: Acetyl-CoA + Malonyl-[acyl-carrier protein] <=> Acetoacetyl-[acp]. Acetyl-CoA + Malonyl-[acyl-carrier protein] <=> Acetoacetyl-[acp] + CoA + CO2 (R10707, EC 2.3.1.180). Catalysed by 3-oxoacyl-[acyl-carrier-protein] synthase III: NW74_06745.

## Reaction sequence 8
Step 1: Dimethylallyl diphosphate + Isopentenyl diphosphate <=> Geranyl diphosphate. Dimethylallyl diphosphate + Isopentenyl diphosphate <=> Diphosphate + Geranyl diphosphate (R01658, EC 2.5.1.1). Catalysed by geranylgeranyl diphosphate synthase, type II: NW74_05835.
Step 2: Geranyl diphosphate + Isopentenyl diphosphate <=> trans,trans-Farnesyl diphosphate. Geranyl diphosphate + Isopentenyl diphosphate <=> Diphosphate + trans,trans-Farnesyl diphosphate (R02003, EC 2.5.1.10). Catalysed by geranylgeranyl diphosphate synthase, type II: NW74_05835.
Step 3: trans,trans-Farnesyl diphosphate + Isopentenyl diphosphate <=> Geranylgeranyl diphosphate. trans,trans-Farnesyl diphosphate + Isopentenyl diphosphate <=> Diphosphate + Geranylgeranyl diphosphate (R02061, EC 2.5.1.29). Catalysed by geranylgeranyl diphosphate synthase, type II: NW74_05835.

## Reaction sequence 9
Step 1: Acetyl-CoA <=> Acetyl phosphate. Acetyl-CoA + Orthophosphate <=> CoA + Acetyl phosphate (R00230, EC 2.3.1.8). Catalysed by phosphate acetyltransferase: NW74_00275.
Step 2: Acetyl phosphate <=> Acetate. ATP + Acetate <=> ADP + Acetyl phosphate (R00315, EC 2.7.2.1). Catalysed by acetate kinase: NW74_02090.

## Reaction sequence 10 (genes listed for only part of it)
Step 1: CO2 + D-Ribulose 1,5-bisphosphate <=> 3-Phospho-D-glycerate. Reaction R00024. No gene is listed for this step.
Step 2: 3-Phospho-D-glycerate <=> 3-Phospho-D-glyceroyl phosphate. Reaction R01512 (pgk), as in step 3 of reaction sequence 3.
Step 3: 3-Phospho-D-glyceroyl phosphate <=> D-Glyceraldehyde 3-phosphate. Reaction R01061 (NW74_03495), as in step 2 of reaction sequence 3.
Step 4: D-Glyceraldehyde 3-phosphate <=> Glycerone phosphate. Reaction R01015 (tpiA), as in step 1 of reaction sequence 3.
Step 5: D-Glyceraldehyde 3-phosphate + Glycerone phosphate <=> D-Fructose 1,6-bisphosphate. D-Fructose 1,6-bisphosphate <=> Glycerone phosphate + D-Glyceraldehyde 3-phosphate (R01068, EC 4.1.2.13). Catalysed by fructose-bisphosphate aldolase, class I: NW74_07410.
Step 6: D-Fructose 1,6-bisphosphate <=> D-Fructose 6-phosphate. D-Fructose 1,6-bisphosphate + H2O <=> D-Fructose 6-phosphate + Orthophosphate (R00762, EC 3.1.3.11). Catalysed by fructose-1,6-bisphosphatase II: NW74_07305.
Step 7: D-Fructose 6-phosphate + D-Glyceraldehyde 3-phosphate <=> D-Erythrose 4-phosphate + D-Xylulose 5-phosphate. Reaction R01067 (NW74_05080), as in step 1 of reaction sequence 4.
Step 8: D-Erythrose 4-phosphate + Glycerone phosphate <=> Sedoheptulose 1,7-bisphosphate. Sedoheptulose 1,7-bisphosphate <=> Glycerone phosphate + D-Erythrose 4-phosphate (R01829, EC 4.1.2.13). Catalysed by fructose-bisphosphate aldolase, class I: NW74_07410.
Step 9: From the product of step 7: D-Erythrose 4-phosphate + D-Fructose 6-phosphate <=> Sedoheptulose 7-phosphate + D-Glyceraldehyde 3-phosphate. Reaction R08575 (NW74_07310), as in step 2 of reaction sequence 4.
Step 10: From the product of step 8: Sedoheptulose 1,7-bisphosphate <=> Sedoheptulose 7-phosphate. Reaction R01845. No gene is listed for this step.
Step 11: Sedoheptulose 7-phosphate + D-Glyceraldehyde 3-phosphate <=> D-Ribose 5-phosphate + D-Xylulose 5-phosphate. Reaction R01641 (NW74_05080), as in step 3 of reaction sequence 4.
Step 12: D-Ribose 5-phosphate <=> D-Ribulose 5-phosphate. Reaction R01056 (NW74_00330), as in step 5 of reaction sequence 4.
Step 13: From the product of step 11: D-Xylulose 5-phosphate <=> D-Ribulose 5-phosphate. Reaction R01529 (NW74_05485), as in step 4 of reaction sequence 4.
Step 14: D-Ribulose 5-phosphate <=> D-Ribulose 1,5-bisphosphate. Reaction R01523. No gene is listed for this step.

## Reaction sequence 11 (genes listed for only part of it)
Step 1: 5-Phospho-alpha-D-ribose 1-diphosphate + L-Glutamine <=> 5-Phosphoribosylamine. 5-Phosphoribosylamine + Diphosphate + L-Glutamate <=> L-Glutamine + 5-Phospho-alpha-D-ribose 1-diphosphate + H2O (R01072, EC 2.4.2.14). Catalysed by amidophosphoribosyltransferase: NW74_03400.
Step 2: 5-Phosphoribosylamine <=> 5'-Phosphoribosylglycinamide. ATP + 5-Phosphoribosylamine + Glycine <=> ADP + Orthophosphate + 5'-Phosphoribosylglycinamide (R04144, EC 6.3.4.13). Catalysed by phosphoribosylamine---glycine ligase: NW74_03415, NW74_07505.
Step 3: 5'-Phosphoribosylglycinamide <=> 5'-Phosphoribosyl-N-formylglycinamide. 10-Formyltetrahydrofolate + 5'-Phosphoribosylglycinamide <=> Tetrahydrofolate + 5'-Phosphoribosyl-N-formylglycinamide (R04325, EC 2.1.2.2). Catalysed by phosphoribosylglycinamide formyltransferase 1: NW74_03405.
Step 4: 5'-Phosphoribosyl-N-formylglycinamide <=> 2-(Formamido)-N1-(5'-phosphoribosyl)acetamidine. ATP + 5'-Phosphoribosyl-N-formylglycinamide + L-Glutamine + H2O <=> ADP + Orthophosphate + 2-(Formamido)-N1-(5'-phosphoribosyl)acetamidine + L-Glutamate (R04463, EC 6.3.5.3). Catalysed by phosphoribosylformylglycinamidine synthase: NW74_03390.
Step 5: 2-(Formamido)-N1-(5'-phosphoribosyl)acetamidine <=> Aminoimidazole ribotide. ATP + 2-(Formamido)-N1-(5'-phosphoribosyl)acetamidine <=> ADP + Orthophosphate + Aminoimidazole ribotide (R04208, EC 6.3.3.1). Catalysed by phosphoribosylformylglycinamidine cyclo-ligase: NW74_03385.
Step 6: Aminoimidazole ribotide <=> 5-Carboxyamino-1-(5-phospho-D-ribosyl)imidazole. Reaction R07404. No gene is listed for this step.
Step 7: 5-Carboxyamino-1-(5-phospho-D-ribosyl)imidazole <=> 1-(5-Phospho-D-ribosyl)-5-amino-4-imidazolecarboxylate (R07405, EC 5.4.99.18). Catalysed by 5-(carboxyamino)imidazole ribonucleotide mutase: NW74_03380.
Step 8: 1-(5-Phospho-D-ribosyl)-5-amino-4-imidazolecarboxylate <=> 1-(5'-Phosphoribosyl)-5-amino-4-(N-succinocarboxamide)-imidazole. ATP + 1-(5-Phospho-D-ribosyl)-5-amino-4-imidazolecarboxylate + L-Aspartate <=> ADP + Orthophosphate + 1-(5'-Phosphoribosyl)-5-amino-4-(N-succinocarboxamide)-imidazole (R04591, EC 6.3.2.6). Catalysed by phosphoribosylaminoimidazole-succinocarboxamide synthase: NW74_03375, NW74_03395.
Step 9: 1-(5'-Phosphoribosyl)-5-amino-4-(N-succinocarboxamide)-imidazole <=> 1-(5'-Phosphoribosyl)-5-amino-4-imidazolecarboxamide. 1-(5'-Phosphoribosyl)-5-amino-4-(N-succinocarboxamide)-imidazole <=> Fumarate + 1-(5'-Phosphoribosyl)-5-amino-4-imidazolecarboxamide (R04559, EC 4.3.2.2). Catalysed by adenylosuccinate lyase: NW74_02875.
Step 10: 1-(5'-Phosphoribosyl)-5-amino-4-imidazolecarboxamide <=> 1-(5'-Phosphoribosyl)-5-formamido-4-imidazolecarboxamide. 10-Formyltetrahydrofolate + 1-(5'-Phosphoribosyl)-5-amino-4-imidazolecarboxamide <=> Tetrahydrofolate + 1-(5'-Phosphoribosyl)-5-formamido-4-imidazolecarboxamide (R04560, EC 2.1.2.3). Catalysed by phosphoribosylaminoimidazolecarboxamide formyltransferase / IMP cyclohydrolase: NW74_03410.
Step 11: 1-(5'-Phosphoribosyl)-5-formamido-4-imidazolecarboxamide <=> IMP. IMP + H2O <=> 1-(5'-Phosphoribosyl)-5-formamido-4-imidazolecarboxamide (R01127, EC 3.5.4.10). Catalysed by phosphoribosylaminoimidazolecarboxamide formyltransferase / IMP cyclohydrolase: NW74_03410.

## Reaction sequence 12 (genes listed for only part of it)
Step 1: alpha-D-Glucose <=> alpha-D-Glucose 6-phosphate. Reaction R01786 or R02189 or R09085. No gene is listed for this step.
Step 2: alpha-D-Glucose 6-phosphate <=> D-Fructose 6-phosphate (R13199, EC 5.3.1.9). Catalysed by glucose-6-phosphate isomerase: NW74_01760.
Step 3: D-Fructose 6-phosphate <=> D-Fructose 1,6-bisphosphate. ATP + D-Fructose 6-phosphate <=> ADP + D-Fructose 1,6-bisphosphate (R00756, EC 2.7.1.11). Catalysed by 6-phosphofructokinase 1: NW74_04260.
Step 4: D-Fructose 1,6-bisphosphate <=> Glycerone phosphate + D-Glyceraldehyde 3-phosphate. Reaction R01068 (NW74_07410), as in step 5 of reaction sequence 10.
Step 5: Glycerone phosphate <=> D-Glyceraldehyde 3-phosphate. Reaction R01015 (tpiA), as in step 1 of reaction sequence 3.
Step 6: D-Glyceraldehyde 3-phosphate <=> 3-Phospho-D-glyceroyl phosphate. Reaction R01061 (NW74_03495), as in step 2 of reaction sequence 3.
Step 7: 3-Phospho-D-glyceroyl phosphate <=> 3-Phospho-D-glycerate. Reaction R01512 (pgk), as in step 3 of reaction sequence 3.
Step 8: 3-Phospho-D-glycerate <=> 2-Phospho-D-glycerate. Reaction R01518 (gpmA), as in step 4 of reaction sequence 3.
Step 9: 2-Phospho-D-glycerate <=> Phosphoenolpyruvate. Reaction R00658 (eno), as in step 5 of reaction sequence 3.
Step 10: Phosphoenolpyruvate <=> Pyruvate. Reaction R00200 (NW74_04255), as in step 6 of reaction sequence 3.

## Reaction sequence 13 (genes listed for only part of it)
Step 1: D-Glyceraldehyde 3-phosphate + Pyruvate <=> 1-Deoxy-D-xylulose 5-phosphate. Pyruvate + D-Glyceraldehyde 3-phosphate <=> 1-Deoxy-D-xylulose 5-phosphate + CO2 (R05636, EC 2.2.1.7). Catalysed by 1-deoxy-D-xylulose-5-phosphate synthase: NW74_05345.
Step 2: 1-Deoxy-D-xylulose 5-phosphate <=> 2-C-Methyl-D-erythritol 4-phosphate. Reaction R05688. No gene is listed for this step.
Step 3: 2-C-Methyl-D-erythritol 4-phosphate <=> 4-(Cytidine 5'-diphospho)-2-C-methyl-D-erythritol. 2-C-Methyl-D-erythritol 4-phosphate + CTP <=> 4-(Cytidine 5'-diphospho)-2-C-methyl-D-erythritol + Diphosphate (R05633, EC 2.7.7.60). Catalysed by 2-C-methyl-D-erythritol 4-phosphate cytidylyltransferase: NW74_04360.
Step 4: 4-(Cytidine 5'-diphospho)-2-C-methyl-D-erythritol <=> 2-Phospho-4-(cytidine 5'-diphospho)-2-C-methyl-D-erythritol. 4-(Cytidine 5'-diphospho)-2-C-methyl-D-erythritol + ATP <=> 2-Phospho-4-(cytidine 5'-diphospho)-2-C-methyl-D-erythritol + ADP (R05634, EC 2.7.1.148). Catalysed by 4-diphosphocytidyl-2-C-methyl-D-erythritol kinase: NW74_06350.
Step 5: 2-Phospho-4-(cytidine 5'-diphospho)-2-C-methyl-D-erythritol <=> 2-C-Methyl-D-erythritol 2,4-cyclodiphosphate. 2-Phospho-4-(cytidine 5'-diphospho)-2-C-methyl-D-erythritol <=> 2-C-Methyl-D-erythritol 2,4-cyclodiphosphate + CMP (R05637, EC 4.6.1.12). Catalysed by 2-C-methyl-D-erythritol 2,4-cyclodiphosphate synthase: NW74_04355.
Step 6: 2-C-Methyl-D-erythritol 2,4-cyclodiphosphate <=> 1-Hydroxy-2-methyl-2-butenyl 4-diphosphate. 2-C-Methyl-D-erythritol 2,4-cyclodiphosphate + 2 Reduced ferredoxin <=> 1-Hydroxy-2-methyl-2-butenyl 4-diphosphate + H2O + 2 Oxidized ferredoxin (R08689, EC 1.17.7.1). Catalysed by (E)-4-hydroxy-3-methylbut-2-enyl-diphosphate synthase: NW74_04385. Alternatively: 1-Hydroxy-2-methyl-2-butenyl 4-diphosphate + H2O + Oxidized flavodoxin <=> 2-C-Methyl-D-erythritol 2,4-cyclodiphosphate + Reduced flavodoxin (R10859, EC 1.17.7.3). Catalysed by (E)-4-hydroxy-3-methylbut-2-enyl-diphosphate synthase: NW74_04385.
Step 7: 1-Hydroxy-2-methyl-2-butenyl 4-diphosphate <=> Isopentenyl diphosphate. 1-Hydroxy-2-methyl-2-butenyl 4-diphosphate + 2 Reduced ferredoxin + 2 H+ <=> Isopentenyl diphosphate + 2 Oxidized ferredoxin + H2O (R05884, EC 1.17.7.4). Catalysed by 4-hydroxy-3-methylbut-2-en-1-yl diphosphate reductase: NW74_04450.
Step 8: Isopentenyl diphosphate <=> Dimethylallyl diphosphate (R01123, EC 5.3.3.2). Catalysed by isopentenyl-diphosphate Delta-isomerase: NW74_00220.

## Reaction sequence 14 (genes listed for only part of it)
Step 1: GTP <=> Formamidopyrimidine nucleoside triphosphate. Reaction R00428. No gene is listed for this step.
Step 2: Formamidopyrimidine nucleoside triphosphate <=> 2,5-Diaminopyrimidine nucleoside triphosphate. Reaction R05046. No gene is listed for this step.
Step 3: 2,5-Diaminopyrimidine nucleoside triphosphate <=> 2,5-Diamino-6-(5'-triphosphoryl-3',4'-trihydroxy-2'-oxopentyl)-amino-4-oxopyrimidine. Reaction R05048. No gene is listed for this step.
Step 4: 2,5-Diamino-6-(5'-triphosphoryl-3',4'-trihydroxy-2'-oxopentyl)-amino-4-oxopyrimidine <=> 7,8-Dihydroneopterin 3'-triphosphate. Reaction R04639. No gene is listed for this step.
Step 5: 7,8-Dihydroneopterin 3'-triphosphate <=> Dihydroneopterin phosphate. Reaction R04638. No gene is listed for this step.
Step 6: Dihydroneopterin phosphate <=> 7,8-Dihydroneopterin. Reaction R04621. No gene is listed for this step.
Step 7: 7,8-Dihydroneopterin <=> 6-(Hydroxymethyl)-7,8-dihydropterin. 7,8-Dihydroneopterin <=> Glycolaldehyde + 6-(Hydroxymethyl)-7,8-dihydropterin (R03504, EC 4.1.2.25). Catalysed by dihydroneopterin aldolase / 2-amino-4-hydroxy-6-hydroxymethyldihydropteridine diphosphokinase: NW74_05960.
Step 8: 6-(Hydroxymethyl)-7,8-dihydropterin <=> 6-Hydroxymethyl-7,8-dihydropterin diphosphate. ATP + 6-(Hydroxymethyl)-7,8-dihydropterin <=> AMP + 6-Hydroxymethyl-7,8-dihydropterin diphosphate (R03503, EC 2.7.6.3). Catalysed by 2-amino-4-hydroxy-6-hydroxymethyldihydropteridine diphosphokinase: NW74_05960.
Step 9: From the product of step 7: 6-(Hydroxymethyl)-7,8-dihydropterin <=> Dihydropteroate. 6-(Hydroxymethyl)-7,8-dihydropterin + 4-Aminobenzoate <=> Dihydropteroate + H2O (R03066, EC 2.5.1.15). Catalysed by dihydropteroate synthase: NW74_05965.
Step 10: From the product of step 8: 6-Hydroxymethyl-7,8-dihydropterin diphosphate <=> Dihydropteroate. 6-Hydroxymethyl-7,8-dihydropterin diphosphate + 4-Aminobenzoate <=> Diphosphate + Dihydropteroate (R03067, EC 2.5.1.15). Catalysed by dihydropteroate synthase: NW74_05965.
Step 11: Dihydropteroate <=> Dihydrofolate. ATP + Dihydropteroate + L-Glutamate <=> ADP + Orthophosphate + Dihydrofolate (R02237, EC 6.3.2.12, 6.3.2.17). Catalysed by dihydrofolate synthase / folylpolyglutamate synthase: NW74_03190.
Step 12: Dihydrofolate <=> Tetrahydrofolate. Tetrahydrofolate + NAD+ <=> Dihydrofolate + NADH + H+ (R00936, EC 1.5.1.3). Catalysed by dihydrofolate reductase: NW74_06220. Alternatively: Tetrahydrofolate + NADP+ <=> Dihydrofolate + NADPH + H+ (R00939, EC 1.5.1.3). Catalysed by dihydrofolate reductase: NW74_06220.

## Reaction sequence 15 (genes listed for only part of it)
Step 1: Malonyl-[acyl-carrier protein] <=> Malonyl-[acp] methyl ester. Reaction R09543. No gene is listed for this step.
Step 2: Malonyl-[acp] methyl ester <=> 3-Ketoglutaryl-[acp] methyl ester. Malonyl-[acp] methyl ester + Malonyl-[acyl-carrier protein] <=> 3-Ketoglutaryl-[acp] methyl ester + CO2 + Acyl-carrier protein (R10115, EC 2.3.1.179). Catalysed by 3-oxoacyl-[acyl-carrier-protein] synthase II: NW74_06720.
Step 3: 3-Ketoglutaryl-[acp] methyl ester <=> 3-Hydroxyglutaryl-[acp] methyl ester. 3-Ketoglutaryl-[acp] methyl ester + NADPH + H+ <=> 3-Hydroxyglutaryl-[acp] methyl ester + NADP+ (R10116, EC 1.1.1.100). Catalysed by 3-oxoacyl-[acyl-carrier protein] reductase: NW74_06725, NW74_07035.

The pathway described above: Metabolic pathways - Parvimonas micra
KEGG pathway pmic01100
Class: Pathway map
